filtered-Reactions.tbl (DriesClose/Validation-PaRMMoSaHN): L-phenylalanine degradation IV (mammalian, via side chain)
Organism: an organism or community that the file does not name
3 reactions and 1 gene.

1. L-Tryptophan:2-oxoglutarate aminotransferase, EC 2.6.1.1, 2.6.1.57, 2.6.1.27
   2-Oxoglutarate + L-Tryptophan <-> L-Glutamate + Indolepyruvate  (cytosol)
   Genes: KMAKEL_08250

2. L-Phenylalanine:2-oxoglutarate aminotransferase, EC 2.6.1.1, 2.6.1.57, 2.6.1.27
   2-Oxoglutarate + L-Phenylalanine <-> L-Glutamate + Phenylpyruvate  (cytosol)
   Genes: KMAKEL_08250

3. 5-Hydroxy-L-tryptophan:2-oxoglutarate aminotransferase, EC 2.6.1.1, 2.6.1.57, 2.6.1.27
   2-Oxoglutarate + 5-Hydroxy-L-tryptophan <-> L-Glutamate + 5-Hydroxyindolepyruvate  (cytosol)
   Genes: KMAKEL_08250